Lipid Metabolism:Primary bile acid biosynthesis in an organism or community that the file does not name
Subsystem of iCY1106_github_orig (zoey-rw/soil_microbe_GEMs), a genome-scale metabolic model of an organism or community that the file does not name. It holds 4 reactions and 3 genes.

1. propanoyl-CoA C-acyltransferase, EC 2.3.1.176
   propionyl-coa + Choloyl-CoA ⇌ CoA + 3alpha,7alpha,12alpha-Trihydroxy-5beta-24-oxocholestanoyl-CoA  (cytoplasm)
   Genes: MA-210-92

2. acyl-CoA thioesterase 8, EC 3.1.2.27
   H+ + CoA + Chenodeoxycholate ⇌ H2O + 6-carboxyhexanoyl-CoA  (cytoplasm)
   Genes: (MA-049-4) or (MA-139-47)

3. propanoyl-CoA C-acyltransferase, EC 2.3.1.176
   propionyl-coa + 6-carboxyhexanoyl-CoA ⇌ CoA + 3alpha,7alpha-Dihydroxy-5beta-24-oxocholestanoyl-CoA  (cytoplasm)
   Genes: MA-210-92

4. acyl-CoA thioesterase 8, EC 3.1.2.27
   H2O + Choloyl-CoA ⇌ CoA + 3alpha,7alpha,12alpha-Trihydroxy-5beta-cholanate  (cytoplasm)
   Genes: (MA-049-4) or (MA-139-47)